One subsystem of 1196166.3 (emmamglass/PATHGENN), a genome-scale metabolic model of Listeria monocytogenes serotype 1/2a str. 10-0813: 17 reactions and 11 genes.
The model file names no subsystems; reactions are grouped by the subsystem or pathway that their identifiers have in BiGG, VMH, KEGG or MetaCyc, so a group may be only a fragment of its pathway.
Identifiers like lmn:LM5578_2208 are KEGG genes, often of other species, which seem to stand in for this genome's matching genes.

- 2 Pyruvate + H+ -> CO2 + (2S)-2-hydroxy-2-methyl-3-oxobutanoate in the cytosol. (S)-2-acetolactate pyruvate-lyase (carboxylating) (EC 2.2.1.6, 4.1.3.18), encoded by lmn:LM5578_2208 or lmo:lmo1984 or lmo:lmo1985.
- NADPH + H+ + (2S)-2-hydroxy-2-methyl-3-oxobutanoate <-> NADP + (2R)-2,3-dihydroxy-3-methylbutanoate in the cytosol. (R)-2,3-Dihydroxy-3-methylbutanoate:NADP+ oxidoreductase (isomerizing) (EC 1.1.1.86), encoded by lmt:LMRG_01134.
- (2R)-2,3-dihydroxy-3-methylbutanoate -> 3-Methyl-2-oxobutanoate + H2O in the cytosol. (R)-2,3-Dihydroxy-3-methylbutanoate hydro-lyase (EC 4.2.1.9), encoded by lmo:lmo1983.
- H2O + Acetyl-CoA + 3-Methyl-2-oxobutanoate -> 2-Isopropylmalate + CoA + H+ in the cytosol. 2-Isopropylmalate Synthase (EC 2.3.3.13, 4.1.3.12), encoded by cdy:F3K33_10860 or lmo:lmo1987.
- 2-Isopropylmalate <-> 2-Isopropylmaleate + H2O in the cytosol. Isopropylmalate Isomerase (EC 4.2.1.33), encoded by lmt:LMRG_01137 or lmo:lmo1990.
- 3-Isopropylmalate <-> H2O + 2-Isopropylmaleate in the cytosol. Isopropylmalate Isomerase (EC 4.2.1.33), encoded by lmt:LMRG_01137 or lmo:lmo1990.
- Pyruvate + L-Valine <-> L-Alanine + 3-Methyl-2-oxobutanoate in the cytosol. Valine--Pyruvate Aminotransferase (EC 2.6.1.66), encoded by lrn:CMV25_06685.
- (2S)-2-hydroxy-2-methyl-3-oxobutanoate <-> 2-Oxo-3-hydroxyisovalerate in the cytosol. (S)-2-Acetolactate methylmutase (EC 1.1.1.86, 5.4.99.3), encoded by lmt:LMRG_01134.
- NADP + 2,3-Dihydroxy-isovalerate <-> NADPH + H+ + 2-Oxo-3-hydroxyisovalerate in the cytosol. (R)-2,3-Dihydroxy-3-methylbutanoate:NADP+ oxidoreductase (EC 1.1.1.86), encoded by lmt:LMRG_01134.
- 2,3-Dihydroxy-3-methylvalerate -> 3MOP + H2O in the cytosol. Dihydroxy-Acid Dehydratase (EC 4.2.1.9), encoded by lmo:lmo1983.
- D-Citramalate <-> H2O + Citraconate in the cytosol. (R)-2-Methylmalate Hydro-Lyase (EC 4.2.1.35), encoded by lmt:LMRG_01137 or lmo:lmo1990.
- Citraconate + H2O <-> D-erythro-3-Methylmalate in the cytosol. 2-methylmaleate hydratase, encoded by lmt:LMRG_01137 or lmo:lmo1990.
- NAD + D-erythro-3-Methylmalate -> NADH + CO2 + 2-Oxobutyrate in the cytosol. (2R,3S)-3-methylmalate:NAD+ oxidoreductase (EC 1.1.1.85), encoded by lmt:LMRG_01136.
- Pyruvate + H+ + 2-Oxobutyrate <-> CO2 + 2-Aceto-2-hydroxybutanoate in the cytosol. Acetolactate Synthase (EC 2.2.1.6), encoded by lmn:LM5578_2208 or lmo:lmo1984 or lmo:lmo1985.
- 2-Aceto-2-hydroxybutanoate <-> (R)-3-Hydroxy-3-methyl-2-oxopentanoate in the cytosol. (S)-2-Aceto-2-hydroxybutanoate:NADP+ oxidoreductase (isomerizing) (EC 1.1.1.86, 5.4.99.3), encoded by lmt:LMRG_01134.
- NADP + 2,3-Dihydroxy-3-methylvalerate <-> NADPH + H+ + (R)-3-Hydroxy-3-methyl-2-oxopentanoate in the cytosol. (R)-2,3-Dihydroxy-3-methylpentanoate:NADP+ oxidoreductase (EC 1.1.1.86), encoded by lmt:LMRG_01134.
- NAD + 3-Isopropylmalate <-> 2-isopropyl-3-oxosuccinate + NADH + H+ in the cytosol. (2R,3S)-3-isopropylmalate:NAD+ oxidoreductase (EC 1.1.1.85), encoded by lmt:LMRG_01136.

Genes: lmn:LM5578_2208, lmo:lmo1984, lmo:lmo1985, lmo:lmo1983, cdy:F3K33_10860, lmo:lmo1987, lmt:LMRG_01137, lmo:lmo1990, lmt:LMRG_01136, lrn:CMV25_06685, lmt:LMRG_01134

Subsystem: Valine, leucine and isoleucine biosynthesis